One subsystem of Lactobacillus sakei strain MFPB19 (Tjmoutinho/Lactobacillus), a genome-scale metabolic model of Latilactobacillus sakei: 13 reactions and 14 genes.
The model file names no subsystems; reactions are grouped by the subsystem or pathway that their identifiers have in BiGG, VMH, KEGG or MetaCyc, so a group may be only a fragment of its pathway.

1. ATP:D-ribose 5-phosphotransferase, EC 2.7.1.15
   ATP + D-Ribose ⇌ ADP + H+ + ribose-5-phosphate  (cytosol)
   Genes: 1599__SBML_DOTHSBML_DOT__peg_._209

2. ATP:D-ribose-5-phosphate diphosphotransferase, EC 2.7.6.1
   ATP + ribose-5-phosphate ⇌ AMP + H+ + PRPP  (cytosol)
   Genes: 1599__SBML_DOTHSBML_DOT__peg_._1793

3. D-Ribose 1,5-phosphomutase, EC 5.4.2.2, 5.4.2.7
   Ribose 1-phosphate ⇌ ribose-5-phosphate  (cytosol)
   Genes: 1599__SBML_DOTHSBML_DOT__peg_._907

4. ATP:2-dehydro-3-deoxy-D-gluconate 6-phosphotransferase, EC 2.7.1.178, 2.7.1.45
   ATP + 2-keto-3-deoxygluconate ⇌ ADP + H+ + 2-Keto-3-deoxy-6-phosphogluconate  (cytosol)
   Genes: 1599__SBML_DOTHSBML_DOT__peg_._1096 or 1599__SBML_DOTHSBML_DOT__peg_._64

5. 2-Deoxy-D-ribose 1-phosphate 1,5-phosphomutase, EC 5.4.2.7
   deoxyribose-1-phosphate ⇌ deoxyribose-5-phosphate  (cytosol)
   Genes: 1599__SBML_DOTHSBML_DOT__peg_._907

6. 2-deoxy-D-ribose-5-phosphate acetaldehyde-lyase (D-glyceraldehyde-3-phosphate-forming), EC 4.1.2.4
   deoxyribose-5-phosphate ⇌ Acetaldehyde + Glyceraldehyde3-phosphate  (cytosol)
   Genes: 1599__SBML_DOTHSBML_DOT__peg_._906

7. Deoxyribokinase, EC 2.7.1.15
   ADP + H+ + deoxyribose-5-phosphate ⇌ ATP + Thyminose  (cytosol)
   Genes: 1599__SBML_DOTHSBML_DOT__peg_._209

8. ATP:D-Gluconate 6-phosphotransferase, EC 2.7.1.12
   ATP + GLCN ⇌ ADP + H+ + 6-Phospho-D-gluconate  (cytosol)
   Genes: 1599__SBML_DOTHSBML_DOT__peg_._351 or 1599__SBML_DOTHSBML_DOT__peg_._351

9. 6-Phospho-D-gluconate:NADP+ 2-oxidoreductase (decarboxylating), EC 1.1.1.351, 1.1.1.44
   NADP + 6-Phospho-D-gluconate → NADPH + CO2 + D-Ribulose5-phosphate  (cytosol)
   Genes: 1599__SBML_DOTHSBML_DOT__peg_._1518 or 1599__SBML_DOTHSBML_DOT__peg_._350

10. D-Ribulose-5-phosphate 3-epimerase, EC 5.1.3.1
   D-Ribulose5-phosphate ⇌ D-Xylulose5-phosphate  (cytosol)
   Genes: 1599__SBML_DOTHSBML_DOT__peg_._802 or 1599__SBML_DOTHSBML_DOT__peg_._1640

11. D-Xylulose 5-phosphate D-glyceraldehyde-3-phosphate-lyase (adding phosphate; acetyl-phosphate-forming), EC 4.1.2.22, 4.1.2.9
   Phosphate + D-Xylulose5-phosphate → H2O + Glyceraldehyde3-phosphate + Acetylphosphate  (cytosol)
   Genes: 1599__SBML_DOTHSBML_DOT__peg_._342

12. beta-D-Glucose-6-phosphate:NADP+ 1-oxoreductase, EC 1.1.1.49
   NADP + beta-D-Glucose 6-phosphate ⇌ NADPH + H+ + 6-phospho-D-glucono-1-5-lactone  (cytosol)
   Genes: 1599__SBML_DOTHSBML_DOT__peg_._433

13. 6-Phospho-D-glucono-1,5-lactone lactonohydrolase, EC 3.1.1.31
   H2O + 6-phospho-D-glucono-1-5-lactone → H+ + 6-Phospho-D-gluconate  (cytosol)
   Genes: 1599__SBML_DOTHSBML_DOT__peg_._528

Genes: 1599__SBML_DOTHSBML_DOT__peg_._209, 1599__SBML_DOTHSBML_DOT__peg_._1096, 1599__SBML_DOTHSBML_DOT__peg_._64, 1599__SBML_DOTHSBML_DOT__peg_._802, 1599__SBML_DOTHSBML_DOT__peg_._1640, 1599__SBML_DOTHSBML_DOT__peg_._528, 1599__SBML_DOTHSBML_DOT__peg_._907, 1599__SBML_DOTHSBML_DOT__peg_._906, 1599__SBML_DOTHSBML_DOT__peg_._1793, 1599__SBML_DOTHSBML_DOT__peg_._1518, 1599__SBML_DOTHSBML_DOT__peg_._350, 1599__SBML_DOTHSBML_DOT__peg_._342, 1599__SBML_DOTHSBML_DOT__peg_._351, 1599__SBML_DOTHSBML_DOT__peg_._433

Subsystem: Pentose phosphate pathway